Pathway: Protein export - Chlamydia trachomatis L2b/Ams2
KEGG pathway ctla03060
Organism: Chlamydia trachomatis L2b/Ams2 (Prokaryotes > Bacteria > Chlamydiota > Chlamydia)
The steps and any description are KEGG's general ones. This genome's genes are matched to them by orthology.
Class: Genetic Information Processing > Folding, sorting and degradation

[Genes]
  L2BAMS2_00536: preprotein translocase subunit SecY [K03076]
  L2BAMS2_00326: preprotein translocase subunit SecE [K03073]
  L2BAMS2_00363: preprotein translocase subunit SecG [K03075]
  L2BAMS2_00467: bifunctional preprotein translocase subunit SecD/SecF [K12257]
  L2BAMS2_00785: preprotein translocase subunit YajC [K03210]
  L2BAMS2_00256: putative inner membrane protein translocase component YidC [K03217]
  L2BAMS2_00740: preprotein translocase subunit SecA [K03070; EC 7.4.2.8]
  L2BAMS2_00027: signal recognition particle protein [K03106; EC 3.6.5.4]
  L2BAMS2_00873: signal recognition particle-docking protein FtsY [K03110]
  L2BAMS2_00022: signal peptidase I [K03100; EC 3.4.21.89]
  L2BAMS2_00422: lipoprotein signal peptidase [K03101; EC 3.4.23.36]
